One subsystem of SRR9206395.asm1 (Gibbons-Lab/2021_microbiome_course_data), a genome-scale metabolic model of an organism or community that the file does not name: 29 reactions and 14 genes.
The model file names no subsystems; reactions are grouped by the subsystem or pathway that their identifiers have in BiGG, VMH, KEGG or MetaCyc, so a group may be only a fragment of its pathway.

- FAD + Hexanoyl-CoA (n-C6:0CoA) ⇌ FADH2 + Trans-Hex-2-enoyl-CoA in the cytosol. Acyl-CoA dehydrogenase (hexanoyl-CoA) (EC 1.3.99.3), encoded by k141_35_34. MetaNetX MNXR95303.
- (S)-3-Hydroxyhexanoyl-CoA ⇌ H2O + Trans-Hex-2-enoyl-CoA in the cytosol. 3-hydroxyacyl-CoA dehydratase (3-hydroxyhexanoyl-CoA) (EC 4.2.1.17, 4.2.1.74), encoded by k141_28_172. Rhea 30547, 30548; KEGG R04749; MetaNetX MNXR97886.
- FAD + Octanoyl-CoA (n-C8:0CoA) ⇌ FADH2 + Trans-Oct-2-enoyl-CoA in the cytosol. Acyl-CoA dehydrogenase (octanoyl-CoA) (EC 1.3.3.6, 1.3.8.7, 1.3.8.8, 1.3.99.-, 1.3.99.3), encoded by k141_35_34. Rhea 30943, 30944; KEGG R03777; MetaNetX MNXR95304.
- (S)-3-Hydroxyoctanoyl-CoA ⇌ H2O + Trans-Oct-2-enoyl-CoA in the cytosol. 3-hydroxyacyl-CoA dehydratase (3-hydroxyoctanoyl-CoA) (EC 4.2.1.17, 4.2.1.74), encoded by k141_28_172. Rhea 31199, 31200; KEGG R04746; MetaNetX MNXR97888.
- Decanoyl-CoA (n-C10:0CoA) + FAD ⇌ Trans-Dec-2-enoyl-CoA + FADH2 in the cytosol. Acyl-CoA dehydrogenase (decanoyl-CoA) (EC 1.3.99.3), encoded by k141_35_34. MetaNetX MNXR95298.
- (S)-3-Hydroxydecanoyl-CoA ⇌ Trans-Dec-2-enoyl-CoA + H2O in the cytosol. 3-hydroxyacyl-CoA dehydratase (3-hydroxydecanoyl-CoA) (EC 4.2.1.17, 4.2.1.74), encoded by k141_28_172. Rhea 31191, 31192; KEGG R04744; MetaNetX MNXR97889.
- Dodecanoyl-CoA (n-C12:0CoA) + FAD ⇌ Trans-Dodec-2-enoyl-CoA + FADH2 in the cytosol. Acyl-CoA dehydrogenase (dodecanoyl-CoA) (EC 1.3.3.6, 1.3.8.7, 1.3.8.8, 1.3.99.-, 1.3.99.3), encoded by k141_35_34. Rhea 31039, 31040; KEGG R03857; MetaNetX MNXR95299.
- (S)-3-Hydroxydodecanoyl-CoA ⇌ Trans-Dodec-2-enoyl-CoA + H2O in the cytosol. 3-hydroxyacyl-CoA dehydratase (3-hydroxydodecanoyl-CoA) (EC 4.2.1.17, 4.2.1.74), encoded by k141_28_172. Rhea 31075, 31076; KEGG R04170; MetaNetX MNXR97890.
- FAD + Tetradecanoyl-CoA (n-C14:0CoA) ⇌ FADH2 + Trans-Tetradec-2-enoyl-CoA in the cytosol. Acyl-CoA dehydrogenase (tetradecanoyl-CoA) (EC 1.3.3.6, 1.3.8.7, 1.3.8.8, 1.3.8.9, 1.3.99.-, 1.3.99.3), encoded by k141_35_34. Rhea 28358, 28359; KEGG R03990; MetaNetX MNXR95300.
- Tetradecenoyl-CoA (n-C14:1CoA) ⇌ Trans-Tetradec-2-enoyl-CoA in the cytosol. 3-cis-2-trans-enoyl-CoA isomerase (EC 5.3.3.8), encoded by k141_28_172. MetaNetX MNXR96940.
- (S)-3-Hydroxytetradecanoyl-CoA ⇌ H2O + Trans-Tetradec-2-enoyl-CoA in the cytosol. 3-hydroxyacyl-CoA dehydratase (3-hydroxytetradecanoyl-CoA) (EC 4.2.1.17, 4.2.1.74), encoded by k141_28_172. Rhea 31171, 31172; KEGG R04740; MetaNetX MNXR97891.
- FAD + Stearoyl-CoA (n-C18:0CoA) ⇌ FADH2 + Trans-Octadec-2-enoyl-CoA in the cytosol. Acyl-CoA dehydrogenase (octadecanoyl-CoA), encoded by k141_35_34. Rhea 40843, 40844; MetaNetX MNXR95317.
- Octadecenoyl-CoA (n-C18:1CoA) ⇌ Trans-Octadec-2-enoyl-CoA in the cytosol. 3-cis-2-trans-enoyl-CoA isomerase (EC 5.3.3.8), encoded by k141_28_172. MetaNetX MNXR96942.
- (S)-3-Hydroxyoctadecanoyl-CoA ⇌ H2O + Trans-Octadec-2-enoyl-CoA in the cytosol. 3-hydroxyacyl-CoA dehydratase (3-hydroxyoctadecanoyl-CoA) (EC 4.2.1.134, 4.2.1.17), encoded by k141_28_172. MetaNetX MNXR97893.
- Hexadecenoyl-CoA (n-C16:1CoA) ⇌ Trans-Hexadec-2-enoyl-CoA in the cytosol. 3-cis-2-trans-enoyl-CoA isomerase (EC 5.3.3.8), encoded by k141_28_172. MetaNetX MNXR96941.
- FAD + Palmitoyl-CoA (n-C16:0CoA) ⇌ FADH2 + Trans-Hexadec-2-enoyl-CoA in the cytosol. Acyl-CoA dehydrogenase (hexadecanoyl-CoA) (EC 1.3.3.6, 1.3.8.7, 1.3.8.8, 1.3.8.9, 1.3.99.-, 1.3.99.3), encoded by k141_35_34. Rhea 30747, 30748; KEGG R01279; MetaNetX MNXR95301.
- (S)-3-Hydroxyhexadecanoyl-CoA ⇌ H2O + Trans-Hexadec-2-enoyl-CoA in the cytosol. 3-hydroxyacyl-CoA dehydratase (3-hydroxyhexadecanoyl-CoA) (EC 4.2.1.17, 4.2.1.74), encoded by k141_28_172. Rhea 31163, 31164; KEGG R04738; MetaNetX MNXR97892.
- (S)-3-Hydroxybutanoyl-CoA ⇌ Crotonoyl-CoA + H2O in the cytosol. 3-hydroxyacyl-CoA dehydratase (3-hydroxybutanoyl-CoA) (EC 4.2.1.150, 4.2.1.17, 4.2.1.55), encoded by k141_28_172. Rhea 26558, 26559; KEGG R03026; MetaNetX MNXR97883.
- Crotonoyl-CoA + FADH2 → Butanoyl-CoA + FAD in the cytosol. Acyl-CoA dehydrogenase (butanoyl-CoA), encoded by k141_35_34 or k141_35_35 or k141_35_36.
- Acetyl-CoA + Butanoyl-CoA ⇌ 3-Oxohexanoyl-CoA + CoA in the cytosol. Acetyl-CoA C-acyltransferase (butanoyl-CoA) (r) (EC 2.3.1.16, 2.3.1.9), no gene assigned. Rhea 31111, 31112; KEGG R01177; MetaNetX MNXR95196.
- Butanoyl-CoA + FAD → Crotonoyl-CoA + FADH2 in the cytosol. Acyl-CoA dehydrogenase (butanoyl-CoA) (EC 1.3.3.6, 1.3.8.1, 1.3.8.7, 1.3.99.-, 1.3.99.3), encoded by k141_35_34. Rhea 24004, 24005; KEGG R01175; MetaNetX MNXR95302.
- (S)-3-Hydroxyoctadecanoyl-CoA + NAD+ → 3-Oxooctadecanoyl-CoA + H+ + NADH in the cytosol. 3-hydroxyacyl-CoA dehydrogenase (3-oxooctadecanoyl-CoA) (EC 1.1.1.35), encoded by k141_28_172. MetaNetX MNXR100549.
- 3-Oxooctadecanoyl-CoA + CoA ⇌ Acetyl-CoA + Palmitoyl-CoA (n-C16:0CoA) in the cytosol. Acetyl-CoA acyltransferase (hexadecanoyl-CoA), (r), no gene assigned. Rhea 35279, 35280; MetaNetX MNXR95204.
- Acetyl-CoA + Decanoyl-CoA (n-C10:0CoA) ⇌ 3-Oxododecanoyl-CoA + CoA in the cytosol. Acetyl-CoA C-acyltransferase (decanoyl-CoA) (r) (EC 2.3.1.9), no gene assigned. MetaNetX MNXR95199.
- Acetyl-CoA + ATP + Bicarbonate → ADP + H+ + Malonyl CoA + Phosphate in the cytosol. Acetyl-CoA carboxylase (EC 6.4.1.2), encoded by k141_39_327 or k141_40_323 or k141_40_324 or k141_53_76 or k141_53_77 or (k141_34_336 and k141_40_324) or (k141_39_327 and k141_40_323) or (k141_40_322 and k141_40_324) or (k141_40_323 and k141_40_324) or (k141_40_323 and k141_53_76) or (k141_40_323 and k141_53_77) or (k141_40_324 and k141_53_78) or (k141_34_336 and k141_40_322 and k141_40_324). Rhea 11308, 11309; KEGG R00742; MetaNetX MNXR95219.
- Acyl carrier protein + Malonyl CoA ⇌ CoA + Malonyl-[acyl-carrier protein] in the cytosol. Malonyl-CoA-ACP transacylase (EC 2.3.1.-, 2.3.1.0, 2.3.1.39, 2.3.1.85, 2.3.1.86), encoded by k141_39_408 or (k141_17_123 and k141_39_408). KEGG R01626; MetaNetX MNXR101421.
- Acetyl-CoA + Propanoyl-CoA ⇌ 3-Ocopentanoyl-CoA + CoA in the cytosol. Acetyl-CoA C-acyltransferase (3-oxovaleryl-CoA), no gene assigned. MetaNetX MNXR105195.
- 3-Ocopentanoyl-CoA + H+ + NADH ⇌ 3-Hydroxypentoyl-CoA + NAD+ in the cytosol. 3-hydroxyacyl-CoA dehydrogenase (3-hydroxyacyl-CoA dehydrogenase (3-oxovaleryl-CoA)), no gene assigned. MetaNetX MNXR100745.
- 3-Hydroxypentoyl-CoA ⇌ H2O + Pent-2-enoyl-CoA in the cytosol. 3-hydroxyacyl-CoA dehydratase (3-hydroxypentanoyl-CoA), encoded by k141_28_172. MetaNetX MNXR105198.

Genes: k141_39_327, k141_40_323, k141_40_324, k141_53_76, k141_53_77, k141_34_336, k141_40_322, k141_53_78, k141_35_34, k141_35_35, k141_35_36, k141_28_172, k141_39_408, k141_17_123

Subsystem: Membrane Lipid Metabolism